AGORA2 Parabacteroides nov ERR1203954: Folate metabolism
Organism: Parabacteroides nov ERR1203954
25 reactions and 24 genes.
Reactions are grouped by the subsystem they have in other AGORA2 strains.

reaction | equation | compartment | EC | gene rule | PMID
ADCS: 4-amino-4-deoxychorismate synthase | chorismate + L-glutamine => 4-amino-4-deoxychorismate + L-glutamate | cytoplasm | 2.6.1.85 | ERR1203954.contigs.RAST.CDS.517 or ERR1203954.contigs.RAST.CDS.517 or ERR1203954.contigs.RAST.CDS.4588 | -
ADCL: 4-aminobenzoate synthase | 4-amino-4-deoxychorismate => 4-Aminobenzoate + H+ + Pyruvate | cytoplasm | 4.1.3.38 | ERR1203954.contigs.RAST.CDS.4587 | -
DHPS: dihydropteroate synthase | 2-Amino-4-hydroxy-6-hydroxymethyl-7,8-dihydropteridine + 4-Aminobenzoate => Dihydropteroate + H2O | cytoplasm | 2.5.1.15 | ERR1203954.contigs.RAST.CDS.2212 | -
DHFS: dihydrofolate synthase | ATP + Dihydropteroate + L-glutamate => ADP + 7,8-Dihydrofolate + H+ + phosphate | cytoplasm | 6.3.2.12 | ERR1203954.contigs.RAST.CDS.3518 and ERR1203954.contigs.RAST.CDS.3518 | -
DHFOR2: dihydrofolate reductase | 7,8-Dihydrofolate + NADP+ <=> Folate + NADPH | cytoplasm | 1.5.1.3 | ERR1203954.contigs.RAST.CDS.4143 or ERR1203954.contigs.RAST.CDS.427 or ERR1203954.contigs.RAST.CDS.114 | -
DHFR: Dihydrofolate Reductase | 7,8-Dihydrofolate + H+ + NADPH <=> NADP+ + 5,6,7,8-Tetrahydrofolate | cytoplasm | 1.5.1.3 | ERR1203954.contigs.RAST.CDS.114 or ERR1203954.contigs.RAST.CDS.4143 or ERR1203954.contigs.RAST.CDS.427 | -
FPGS_tm: TetrahydrofolateL-glutamate gamma-ligase (ADP-forming) | ATP + L-glutamate + 5,6,7,8-Tetrahydrofolate => ADP + H+ + phosphate + Tetrahydrofolyl-[Glu](2) | cytoplasm | 6.3.2.17 | ERR1203954.contigs.RAST.CDS.3518 and ERR1203954.contigs.RAST.CDS.3518 | -
FTHFL: Formate-Tetrahydrofolate Ligase | ATP + Formate + 5,6,7,8-Tetrahydrofolate => 10-Formyltetrahydrofolate + ADP + phosphate | cytoplasm | 6.3.2.17 | ERR1203954.contigs.RAST.CDS.1575 | -
FPGS7: Folylpolyglutamate Synthetase (10Fthf) | 10-Formyltetrahydrofolate + ATP + 4 L-glutamate => 10-formyltetrahydrofolate-[Glu](5) + ADP + 3 H2O + H+ + phosphate | cytoplasm | 6.3.2.17 | ERR1203954.contigs.RAST.CDS.3518 and ERR1203954.contigs.RAST.CDS.3518 | -
FTHFD: formyltetrahydrofolate deformylase | 10-Formyltetrahydrofolate + H2O => Formate + H+ + 5,6,7,8-Tetrahydrofolate | cytoplasm | 3.5.1.10 | ERR1203954.contigs.RAST.CDS.4466 or ERR1203954.contigs.RAST.CDS.4467 | -
GLUFORT: Glutamate formiminotransferase (EC 2.1.2.5) @ Glutamate formyltransferase | 5-Formiminotetrahydrofolate + L-glutamate <=> N-Formimidoyl-L-glutamate + H+ + 5,6,7,8-Tetrahydrofolate | cytoplasm | 2.1.2.5 | ERR1203954.contigs.RAST.CDS.4035 | -
MTHFC: Methenyltetrahydrofolate Cyclohydrolase | H2O + 5,10-Methenyltetrahydrofolate <=> 10-Formyltetrahydrofolate + H+ | cytoplasm | 3.5.4.9 | ERR1203954.contigs.RAST.CDS.1575 or (ERR1203954.contigs.RAST.CDS.2075 and ERR1203954.contigs.RAST.CDS.2075) | -
FOLD3: dihydropteroate synthase | 2-Amino-4-hydroxy-6-hydroxymethyl-7,8-dihydropteridine diphosphate + 4-Aminobenzoate => Dihydropteroate + Diphosphate | cytoplasm | 2.5.1.15 | ERR1203954.contigs.RAST.CDS.2212 | -
AKP1: alkaline phosphatase (Dihydroneopterin) | 7,8-dihydroneopterin 3-triphosphate(4-) + 3 H2O => Dihydroneopterin + 2 H+ + 3 phosphate | cytoplasm | 3.1.3.1 | ERR1203954.contigs.RAST.CDS.1660 or ERR1203954.contigs.RAST.CDS.127 or ERR1203954.contigs.RAST.CDS.125 or ERR1203954.contigs.RAST.CDS.1554 | -
DHNPA: dihydroneopterin aldolase | Dihydroneopterin => 2-Amino-4-hydroxy-6-hydroxymethyl-7,8-dihydropteridine + glycolaldehyde | cytoplasm | 4.1.2.25 | ERR1203954.contigs.RAST.CDS.1290 | -
HPPK: 2-amino-4-hydroxy-6-hydroxymethyldihydropteridine diphosphokinase | 2-Amino-4-hydroxy-6-hydroxymethyl-7,8-dihydropteridine + ATP => 2-Amino-4-hydroxy-6-hydroxymethyl-7,8-dihydropteridine diphosphate + AMP + H+ | cytoplasm | 2.7.6.3 | ERR1203954.contigs.RAST.CDS.1750 | -
DAPMDH: Meso-diaminopimelate D-dehydrogenase | meso-2,6-Diaminoheptanedioate + H2O + NADP+ <=> H+ + L-2-Amino-6-oxopimelate + NADPH + Ammonium | cytoplasm | 1.4.1.16 | ERR1203954.contigs.RAST.CDS.600 | -
FORTHFC: Formiminotetrahydrofolate Cyclodeaminase (Ec 4.3.1.4) | 5-Formiminotetrahydrofolate + 2 H+ <=> 5,10-Methenyltetrahydrofolate + Ammonium | cytoplasm | 3.2.1.18 | ERR1203954.contigs.RAST.CDS.4037 | -
MTHFD: Methylenetetrahydrofolate Dehydrogenase (NADP) | 5,10-Methylenetetrahydrofolate + NADP+ <=> 5,10-Methenyltetrahydrofolate + NADPH | cytoplasm | 1.5.1.5 | ERR1203954.contigs.RAST.CDS.2075 and ERR1203954.contigs.RAST.CDS.2075 | -
FTHFCL: 5-Formethyltetrahydrofolate Cyclo-Ligase | 5-formyltetrahydrofolate(2-) + ATP => ADP + 5,10-Methenyltetrahydrofolate + phosphate | cytoplasm | 6.3.3.2 | ERR1203954.contigs.RAST.CDS.2059 | -
METFR: methylenetetrahydrofolate reductase NADPH2 | 5-Methyltetrahydrofolate + NADP+ <=> 2 H+ + 5,10-Methylenetetrahydrofolate + NADPH | cytoplasm | 1.5.1.20 | ERR1203954.contigs.RAST.CDS.331 | -
r0120: GTP 7, 8-8, 9-Dihydrolase | GTP + H2O => Formamidopyrimidine nucleoside triphosphate | cytoplasm | 3.5.4.16 | ERR1203954.contigs.RAST.CDS.1974 | -
r0775: Formamidopyrimidine Nucleoside Triphosphate 7, 8-8, 9-Dihydrolase | Formamidopyrimidine nucleoside triphosphate + H2O => 2,5-Diaminopyrimidine nucleoside triphosphate + Formate + H+ | cytoplasm | 3.5.4.16 | ERR1203954.contigs.RAST.CDS.1974 | -
r0777: GTP 7, 8-8, 9-Dihydrolase | 2,5-Diaminopyrimidine nucleoside triphosphate => 2,5-Diamino-6-(5-triphosphoryl-3,4-trihydroxy-2-oxopentyl)- amino-4-oxopyrimidine | cytoplasm | 3.5.4.16 | ERR1203954.contigs.RAST.CDS.1974 | -
r0708: 2-Amino-4-Hydroxy-6- (Erythro-1, 2, 3-Trihydroxypropyl) Dihydropteridine Triphosphate 7, 8-8, 9-Dihydrolase | 7,8-dihydroneopterin 3-triphosphate(4-) + H2O => 2,5-Diamino-6-(5-triphosphoryl-3,4-trihydroxy-2-oxopentyl)- amino-4-oxopyrimidine | cytoplasm | 3.5.4.16 | ERR1203954.contigs.RAST.CDS.1974 | -